1261058.4 (emmamglass/bacterialvaginosis_interactions): Aminobenzoate degradation
Organism: Gardnerella vaginalis JCP7276
4 reactions and 4 genes.
The model file names no subsystems; reactions are grouped by the subsystem or pathway that their identifiers have in BiGG, VMH, KEGG or MetaCyc, so a group may be only a fragment of its pathway.
Identifiers like phr:C6569_00880 are KEGG genes, often of other species, which seem to stand in for this genome's matching genes.

- Vanillin + H2O + NAD <=> Vanillate + NADH + 2 H+ in the cytosol. vanillin:NAD oxidoreductase (EC 1.2.1.67), encoded by phr:C6569_00880.
- Benzamide + H2O => Benzoate + NH3 in the cytosol. Acylamide aminohydrolase (EC 3.5.1.4), encoded by vei:Veis_0353 or lagg:B0E33_10030.
- Nitrobenzol + NADPH + H+ <=> Nitrosobenzene + H2O + NADP in the cytosol. nitrosobenzene:NADP+ oxidoreductase (EC 1.7.1.-), encoded by ag:AAK26512.
- NADPH + H+ + Nitrosobenzene <=> N-Hydroxyarylamine + NADP in the cytosol. hydroxylaminobenzene:NADP+ oxidoreductase (EC 1.7.1.-), encoded by ag:AAK26512.